One subsystem of AGORA2 Staphylococcus aureus M1224, a genome-scale metabolic model of Staphylococcus aureus M1224, version 2.01: 18 reactions and 3 genes.

reaction | equation | compartment | EC | gene rule | PMID
Hydrolysis of L-alanyl-L-aspartate | L-alanyl-L-aspartate + H2O ⇌ L-alanine + L-aspartate | cytosol | 3.4.11.23 | WWC_RS13225 or WWC_RS08285 or WWC_RS11305 | -
Hydrolysis of L-alanyl-L-glutamine | L-alanyl-L-glutamine + H2O ⇌ L-alanine + L-glutamine | cytosol | 3.4.11.23 | WWC_RS13225 or WWC_RS08285 or WWC_RS11305 | -
Hydrolysis of L-alanyl-L-glutamate | L-alanyl-L-glutamate + H2O ⇌ L-alanine + L-glutamate | cytosol | 3.4.11.23 | WWC_RS13225 or WWC_RS08285 or WWC_RS11305 | -
Hydrolysis of L-alanylglycine | L-alanylglycine + H2O ⇌ L-alanine + Glycine | cytosol | 3.4.11.23 | WWC_RS13225 or WWC_RS08285 or WWC_RS11305 | -
Hydrolysis of L-alanyl-L-histidine | L-alanyl-L-histidine + H2O ⇌ L-alanine + L-histidine | cytosol | 3.4.11.23 | WWC_RS13225 or WWC_RS08285 or WWC_RS11305 | -
Hydrolysis of L-alanyl-L-leucine | L-alanyl-L-leucine + H2O ⇌ L-alanine + L-leucine | cytosol | 3.4.11.23 | WWC_RS13225 or WWC_RS08285 or WWC_RS11305 | -
Hydrolysis of L-alanyl-L-threonine | L-alanyl-L-threonine + H2O ⇌ L-alanine + L-threonine | cytosol | 3.4.11.23 | WWC_RS13225 or WWC_RS08285 or WWC_RS11305 | -
Hydrolysis of L-methionyl-L-alanine | H2O + L-methionyl-L-alanine ⇌ L-alanine + L-methionine | cytosol | 3.4.11.23 | WWC_RS13225 or WWC_RS08285 or WWC_RS11305 | -
Hydrolysis of Glycyl-L-methionine | Glycyl-L-methionine + H2O ⇌ Glycine + L-methionine | cytosol | 3.4.11.23 | WWC_RS13225 or WWC_RS08285 or WWC_RS11305 | -
Hydrolysis of Glycyl-L-asparagine | Glycyl-L-asparagine + H2O ⇌ L-asparagine + Glycine | cytosol | 3.4.11.23 | WWC_RS13225 or WWC_RS08285 or WWC_RS11305 | -
Hydrolysis of Glycyl-L-aspartate | Glycyl-L-aspartate + H2O ⇌ L-aspartate + Glycine | cytosol | 3.4.11.23 | WWC_RS13225 or WWC_RS08285 or WWC_RS11305 | -
Hydrolysis of Glycyl-L-glutamine | Glycyl-L-glutamine + H2O ⇌ L-glutamine + Glycine | cytosol | 3.4.11.23 | WWC_RS13225 or WWC_RS08285 or WWC_RS11305 | -
Hydrolysis of Glycyl-L-glutamate | Glycyl-L-glutamate + H2O ⇌ L-glutamate + Glycine | cytosol | 3.4.11.23 | WWC_RS13225 or WWC_RS08285 or WWC_RS11305 | -
Hydrolysis of Glycylleucine | Glycylleucine + H2O ⇌ Glycine + L-leucine | cytosol | 3.4.11.2 | WWC_RS13225 or WWC_RS08285 or WWC_RS11305 | -
Hydrolysis of Glycylphenylalanine | Glycylphenylalanine + H2O ⇌ Glycine + L-phenylalanine | cytosol | 3.4.11.2 | WWC_RS13225 or WWC_RS08285 or WWC_RS11305 | -
Hydrolysis of Prolylglycine | Glycylproline + H2O ⇌ Glycine + L-proline | cytosol | 3.4.13.18 | WWC_RS13225 or WWC_RS08285 or WWC_RS11305 | -
Hydrolysis of Glycyl-L-tyrosine | Glycyl-L-tyrosine + H2O ⇌ Glycine + L-tyrosine | cytosol | 3.4.11.23 | WWC_RS13225 or WWC_RS08285 or WWC_RS11305 | -
Gly-Cys aminopeptidase | Gly-Cys + H2O → L-cysteine + Glycine | cytosol | - | WWC_RS13225 or WWC_RS08285 or WWC_RS11305 | -

Subsystem: Peptide metabolism